Pentose phosphate pathway in Bilophila wadsworthia ATCC 49260
Subsystem of AGORA2 Bilophila wadsworthia ATCC 49260, a genome-scale metabolic model of Bilophila wadsworthia ATCC 49260, version 2.01. It holds 12 reactions and 16 genes.

1. gluconate 2-dehydrogenase (acceptor), EC 1.1.99.3
   FAD + D-gluconate -> 2-Dehydro-D-gluconate + FADH2  (cytosol)
   Genes: T370_RS0103360 or T370_RS0103365

2. 2-Deoxy-D-ribose-5-phosphate acetaldehyde-lyase, EC 4.1.2.4
   2-deoxy-D-ribose 5-phosphate(2-) <-> Acetaldehyde + Glyceraldehyde 3-phosphate  (cytosol)
   Genes: T370_RS0101445

3. Transaldolase, EC 2.2.1.2
   Glyceraldehyde 3-phosphate + Sedoheptulose 7-phosphate <-> D-Erythrose 4-phosphate + D-Fructose 6-phosphate  (cytosol)
   Genes: T370_RS0117245

4. Sedoheptulose 1,7-bisphosphate D-glyceraldehyde-3-phosphate-lyase, EC 4.1.2.13
   Sedoheptulose 1,7-bisphosphate <-> Dihydroxyacetone phosphate + D-Erythrose 4-phosphate  (cytosol)
   Genes: T370_RS0118515 or T370_RS0101820

5. Transketolase, EC 2.2.1.1
   D-Erythrose 4-phosphate + D-xylulose 5-phosphate(2-) <-> D-Fructose 6-phosphate + Glyceraldehyde 3-phosphate  (cytosol)
   Genes: T370_RS0110900 or (T370_RS0113410 or T370_RS0101840) or (T370_RS0101845 or T370_RS0113415)

6. Transketolase, EC 2.2.1.1
   alpha-D-Ribose 5-phosphate + D-xylulose 5-phosphate(2-) <-> Glyceraldehyde 3-phosphate + Sedoheptulose 7-phosphate  (cytosol)
   Genes: T370_RS0110900 or (T370_RS0101840 or T370_RS0113410) or (T370_RS0101845 or T370_RS0113415)

7. L-idonate 5-dehydrogenase, EC 1.1.1.264
   5-Dehydro-D-gluconate + H+ + NADH <-> L-Idonate + NAD+  (cytosol)
   Genes: T370_RS0101460

8. L-indonate 5-dehydrogenase (NADP), EC 1.1.1.264
   5-Dehydro-D-gluconate + H+ + NADPH -> L-Idonate + NADP+  (cytosol)
   Genes: T370_RS0101460

9. 6-Phosphogluconolactonase, EC 3.1.1.31
   6-phospho-D-glucono-1,5-lactone + H2O -> 6-Phospho-D-gluconate + H+  (cytosol)
   Genes: T370_RS0118570

10. Phosphoribosylpyrophosphate Synthetase, EC 2.7.6.1
   ATP + alpha-D-Ribose 5-phosphate <-> AMP + H+ + 5-Phospho-alpha-D-ribose 1-diphosphate  (cytosol)
   Genes: T370_RS0114115

11. Ribose-5-Phosphate Isomerase, EC 5.3.1.6
   alpha-D-Ribose 5-phosphate <-> D-ribulose 5-phosphate(2-)  (cytosol)
   Genes: T370_RS0115590

12. Ribulose 5-Phosphate 3-Epimerase, EC 5.1.3.1
   D-ribulose 5-phosphate(2-) <-> D-xylulose 5-phosphate(2-)  (cytosol)
   Genes: T370_RS0110905

Genes: T370_RS0103360, T370_RS0103365, T370_RS0101445, T370_RS0118515, T370_RS0101820, T370_RS0101460, T370_RS0118570, T370_RS0114115, T370_RS0110905, T370_RS0115590, T370_RS0117245, T370_RS0110900, T370_RS0101840, T370_RS0113410, T370_RS0101845, T370_RS0113415